. (ModelSEED/MicrobiomeNotebooks): Glycolysis / Gluconeogenesis
Organism: an organism or community that the file does not name
14 reactions and 16 genes.
The model file names no subsystems; reactions are grouped by the subsystem or pathway that their identifiers have in BiGG, VMH, KEGG or MetaCyc, so a group may be only a fragment of its pathway.

1. ATP:oxaloacetate carboxy-lyase (transphosphorylating;phosphoenolpyruvate-forming) (rxn00247_c0), EC 4.1.1.49
   ATP + Oxaloacetate → ADP + CO2 + Phosphoenolpyruvate  (cytosol)
   Genes: KBDCAC_05160

2. ATP:pyruvate 2-O-phosphotransferase (rxn00148_c0), EC 2.7.1.40
   ADP + Phosphoenolpyruvate + H+ → ATP + Pyruvate  (cytosol)
   Genes: KBDCAC_05320

3. (S)-Lactate:NAD+ oxidoreductase (rxn00499_c0), EC 1.1.1.27
   NAD + L-Lactate ⇌ NADH + Pyruvate + H+  (cytosol)
   Genes: KBDCAC_04135 or KBDCAC_12215

4. pyruvate:thiamin diphosphate acetaldehydetransferase (decarboxylating) (rxn00011_c0), EC 1.2.4.1, 2.2.1.6, 4.1.1.1
   Pyruvate + TPP + H+ → CO2 + 2-Hydroxyethyl-ThPP  (cytosol)
   Genes: KBDCAC_10880 or KBDCAC_13570

5. 2-phospho-D-glycerate hydro-lyase (phosphoenolpyruvate-forming) (rxn00459_c0), EC 4.2.1.11
   2-Phospho-D-glycerate ⇌ H2O + Phosphoenolpyruvate  (cytosol)
   Genes: KBDCAC_07565

6. D-Glyceraldehyde-3-phosphate:NAD+ oxidoreductase(phosphorylating) (rxn00781_c0), EC 1.2.1.12, 1.2.1.59
   NAD + Phosphate + Glyceraldehyde3-phosphate ⇌ NADH + H+ + 1,3-Bisphospho-D-glycerate  (cytosol)
   Genes: KBDCAC_05390

7. ATP:3-phospho-D-glycerate 1-phosphotransferase (rxn01100_c0), EC 2.7.2.3
   ATP + 3-Phosphoglycerate ⇌ ADP + 1,3-Bisphospho-D-glycerate  (cytosol)
   Genes: KBDCAC_05395

8. D-glyceraldehyde-3-phosphate aldose-ketose-isomerase (rxn00747_c0), EC 5.3.1.1
   Glyceraldehyde3-phosphate ⇌ Glycerone-phosphate  (cytosol)
   Genes: KBDCAC_05400

9. 2-Phospho-D-glycerate 2,3-phosphomutase (rxn01106_c0), EC 5.4.2.1, 5.4.2.11, 5.4.2.12
   2-Phospho-D-glycerate ⇌ 3-Phosphoglycerate  (cytosol)
   Genes: KBDCAC_05420

10. Ethanol:NAD+ oxidoreductase (rxn00543_c0), EC 1.1.1.1, 1.1.1.71
   NAD + Ethanol ⇌ NADH + H+ + Acetaldehyde  (cytosol)
   Genes: KBDCAC_01010 or KBDCAC_04370

11. alpha-D-Glucose 1-phosphate 1,6-phosphomutase (rxn00704_c0), EC 5.4.2.2, 5.4.2.5
   Glucose-1-phosphate ⇌ D-glucose-6-phosphate  (cytosol)
   Genes: KBDCAC_03460

12. D-glucose 1-epimerase (rxn01171_c0), EC 5.1.3.3
   D-Glucose ⇌ beta-D-Glucose  (cytosol)
   Genes: KBDCAC_07715

13. ATP:alpha-D-glucose 6-phosphotransferase (rxn15249_c0), EC 2.7.1.1, 2.7.1.2
   ATP + ALPHA-D-GLUCOSE ⇌ ADP + H+ + 6-O-phosphonato-alpha-D-glucopyranose  (cytosol)
   Genes: KBDCAC_00790

14. phosphoglucose mutase (rxn20583_c0), EC 5.4.2.2
   Glucose-1-phosphate ⇌ 6-O-phosphonato-alpha-D-glucopyranose  (cytosol)
   Genes: KBDCAC_03460

Genes: KBDCAC_05160, KBDCAC_05320, KBDCAC_05390, KBDCAC_04135, KBDCAC_12215, KBDCAC_05400, KBDCAC_05395, KBDCAC_05420, KBDCAC_01010, KBDCAC_04370, KBDCAC_10880, KBDCAC_13570, KBDCAC_07565, KBDCAC_03460, KBDCAC_07715, KBDCAC_00790